One subsystem of P1_H7 (Mvgnu/glyclact), a genome-scale metabolic model of an organism or community that the file does not name: 18 reactions and 15 genes.
The model file names no subsystems; reactions are grouped by the subsystem or pathway that their identifiers have in BiGG, VMH, KEGG or MetaCyc, so a group may be only a fragment of its pathway.

1. L arabinitol transport via passive diffusion
   L Arabinitol [extracellular space] ⇌ L Arabinitol [cytosol]

2. Acetaldehyde reversible transport
   Acetaldehyde [extracellular space] ⇌ Acetaldehyde [cytosol]
   Genes: none (spontaneous)

3. N-acetyl-D-mannosamine transport via PTS
   N-Acetyl-D-mannosamine [extracellular space] + Phosphoenolpyruvate [cytosol] → N-Acetyl-D-mannosamine 6-phosphate [cytosol] + Pyruvate [cytosol]
   Genes: HAJMIJPP_04345

4. L cysteine reversible transport via proton symport
   L-Cysteine [extracellular space] + H+ [extracellular space] → L-Cysteine [cytosol] + H+ [cytosol]
   Genes: HAJMIJPP_02493

5. Deoxyribose transport via ABC system
   ATP [cytosol] + Deoxyribose [extracellular space] + H2O [cytosol] → ADP [cytosol] + Deoxyribose [cytosol] + H+ [cytosol] + Phosphate [cytosol]
   Genes: HAJMIJPP_00544 and HAJMIJPP_03743 and HAJMIJPP_03744 and HAJMIJPP_03745

6. Ethanolamine transport via diffusion  extracellular
   Ethanolamine [extracellular space] ⇌ Ethanolamine [cytosol]

7. Iron  II  transport
   Fe2+ [extracellular space] → Fe2+ [cytosol]
   Genes: HAJMIJPP_03396 or HAJMIJPP_03730

8. Fructose transport via PEP:Pyr PTS (f6p generating)
   D-Fructose [extracellular space] + Phosphoenolpyruvate [cytosol] → D-Fructose 6-phosphate [cytosol] + Pyruvate [cytosol]
   Genes: HAJMIJPP_02979 or (HAJMIJPP_02977 and HAJMIJPP_03136) or (HAJMIJPP_02977 and HAJMIJPP_02978 and HAJMIJPP_02979 and HAJMIJPP_02980)

9. Guanine transport
   Guanine [extracellular space] ⇌ Guanine [cytosol]
   Genes: HAJMIJPP_02079

10. H2O transport via diffusion
   H2O [extracellular space] ⇌ H2O [cytosol]
   Genes: none (spontaneous)

11. Octadecenoate  n C181  transport in via uniport
   Octadecenoate (n-C18:1) [extracellular space] ⇌ Octadecenoate (n-C18:1) [cytosol]

12. Phenylacetaldehyde transport  extracellular
   Phenylacetaldehyde [cytosol] ⇌ Phenylacetaldehyde [extracellular space]

13. Heme transport
   Protoheme [extracellular space] ⇌ Protoheme [cytosol]

14. Spermidine transport in via proton antiport
   H+ [extracellular space] + Spermidine [cytosol] → H+ [cytosol] + Spermidine [extracellular space]
   Genes: HAJMIJPP_02139

15. Thymine reversible transport via facilated diffusion
   Thymine [extracellular space] ⇌ Thymine [cytosol]
   Genes: HAJMIJPP_02079

16. Uracil transport via facilated diffusion
   Uracil [extracellular space] ⇌ Uracil [cytosol]
   Genes: HAJMIJPP_02079

17. D xylose reversible transport
   D-Xylose [extracellular space] ⇌ D-Xylose [cytosol]
   Genes: HAJMIJPP_02978

18. Major Facilitator(MFS) TCDB:2.A.1.44.1
   L-Homoserine [extracellular space] ⇌ L-Homoserine [cytosol]

Genes: HAJMIJPP_04345, HAJMIJPP_02493, HAJMIJPP_00544, HAJMIJPP_03743, HAJMIJPP_03744, HAJMIJPP_03745, HAJMIJPP_03396, HAJMIJPP_03730, HAJMIJPP_02979, HAJMIJPP_02977, HAJMIJPP_03136, HAJMIJPP_02978, HAJMIJPP_02980, HAJMIJPP_02079, HAJMIJPP_02139

Subsystem: Transport, extracellular